Taurine and hypotaurine metabolism - Bacillus sp. PVC-6B
KEGG pathway bapv00430
Organism: Bacillus sp. PVC-6B
Genes are placed on KEGG's reference pathway by orthology. The organism may not use every step.
Only part of this genome's gene assignments is listed here.
Class: Metabolism > Metabolism of other amino acids

[Phosphate acetyltransferase-acetate kinase pathway, acetyl-CoA => acetate (module M00579, complete in this genome)]
(1) Acetyl-CoA <=> Acetyl phosphate. Acetyl-CoA + Orthophosphate <=> CoA + Acetyl phosphate (R00230, EC 2.3.1.8). Catalysed by phosphate acetyltransferase: pta (ACLOAS_17195).
(2) Acetyl phosphate <=> Acetate. ATP + Acetate <=> ADP + Acetyl phosphate (R00315, EC 2.7.2.1). Catalysed by acetate kinase: ACLOAS_13150.

[Modules complete in this genome]
- Phosphate acetyltransferase-acetate kinase pathway, acetyl-CoA => acetate (M00579)
